Genome-scale model of Yarrowia lipolytica W29 (yhong075-sketch/iyali26_gem): Starch and sucrose metabolism
Organism: Yarrowia lipolytica
15 reactions and 25 genes.

- UDP-D-glucose [cytoplasm] -> (1-3)-beta-D-glucan [endosome] + H+_p+1 [cytoplasm] + UDP [cytoplasm]. 1,3-beta-glucan synthase (EC 2.4.1.34), encoded by YALI1_C01944g [YALI1C01944g] or YALI1_E25018g [YALI1E25018g].
- H2O + alpha,alpha-trehalose 6-phosphate + 2 H+_p+1 -> phosphate + trehalose in the cytoplasm. trehalose-phosphatase (EC 3.1.3.12), encoded by YALI1_D17620g [YALI1D17620g].
- H2O + trehalose -> 2 D-glucose in the cytoplasm. alpha,alpha-trehalase (EC 3.2.1.28), encoded by YALI1_D19108g [YALI1D19108g].
- D-glucose <-> D-Glucono-1,5-lactone in the cytoplasm. glucose 1-dehydrogenase (EC 1.1.1.47), encoded by COBRAProtein997 [YALI1D16144g].
- UDP-D-glucose [cytoplasm] -> H+_p+1 [cytoplasm] + UDP [cytoplasm] + (1-6)-beta-D-glucan [endosome]. (1-6)-beta-glucan synthase, encoded by YALI1_C19943g [YALI1C19943g].
- UDP-D-glucose + D-glucose 6-phosphate -> H+_p+1 + UDP + alpha,alpha-trehalose 6-phosphate in the cytoplasm. alpha,alpha-trehalose-phosphate synthase (UDP-forming) (EC 2.4.1.15), encoded by YALI1_D17620g [YALI1D17620g] and COBRAProtein163 [YALI1E17616g] and YALI1_E36568g [YALI1E36568g].
- H2O + (1-3)-beta-D-glucan -> D-glucose in the extracellular. exo-1,3-beta-glucan glucohydrase (EC 3.2.1.58, 3.2.1.39), encoded by COBRAProtein302 [YALI1F08075g] or YALI1_B05024g [YALI1B05024g] or COBRAProtein297 [YALI1A06873g] or YALI1_C16932g [YALI1C16932g] or YALI1_B23300g [YALI1B23300g] or YALI1_E40502g [YALI1E40502g].
- UDP-D-glucose + H2O -> H+_p+1 + UDP + glycogen in the cytoplasm. glycogen (starch) synthase (EC 2.4.1.11), encoded by (YALI1_C29104g [YALI1C29104g] and YALI1_F24667g [YALI1F24667g]) or (YALI1_F12176g [YALI1F12176g] and YALI1_F24667g [YALI1F24667g]).
- H2O + glycogen -> D-glucose in the cytoplasm. glucan 1,4-alpha-glucosidase (EC 3.2.1.3), encoded by YALI1_A20063g [YALI1A20063g].
- phosphate + glycogen -> D-glucose 1-phosphate in the cytoplasm. glycogen phosphorylase (EC 2.4.1.1), encoded by YALI1_F06351g [YALI1F06351g].
- H2O + cellobiose -> 2 D-glucose in the cytoplasm. cellobiose glucohydrolase (EC 3.2.1.21), encoded by YALI1_F02592g [YALI1F02592g] or YALI1_D22997g [YALI1D22997g] or YALI1_B18845g [YALI1B18845g].
- UDP-D-glucuronate -> carbon dioxide + UDP-D-xylose in the cytoplasm. UDP-D-glucuronate carboxy-lyase (EC 4.1.1.35), encoded by YALI1_D06883g [YALI1D06883g].
- UDP-D-glucose + H2O -> H+_p+1 + UDP + Amylose in the cytoplasm. UDP-glucose:glycogen 4-alpha-D-glucosyltransferase (EC 2.4.1.11), encoded by YALI1_F24667g [YALI1F24667g].
- Amylose -> H2O + Starch in the cytoplasm. 1,4-alpha-D-Glucan:1,4-alpha-D-glucan 6-alpha-D-(1,4-alpha-D-glucano)-transferase (EC 2.4.1.18), encoded by COBRAProtein1033 [YALI1C09072g].
- H2O + Starch -> D-glucose in the cytoplasm. 1,4-alpha-D-Glucan glucohydrolase (EC 3.2.1.3), encoded by YALI1_E06056g [YALI1E06056g].

Genes: YALI1_C01944g, YALI1_E25018g, YALI1_C19943g, YALI1_D19108g, YALI1_D17620g, COBRAProtein163, YALI1_E36568g, COBRAProtein302, YALI1_B05024g, COBRAProtein297, YALI1_C16932g, YALI1_B23300g, YALI1_E40502g, YALI1_A20063g, YALI1_C29104g, YALI1_F24667g, YALI1_F12176g, YALI1_F06351g, YALI1_F02592g, YALI1_D22997g, YALI1_B18845g, COBRAProtein997, YALI1_D06883g, YALI1_E06056g, COBRAProtein1033